# Cardiolipin Biosynthesis CL(10:0/i-13:0/21:0/23:0) (SMP0180781, PW182473)

Organism: Homo sapiens
Category: Metabolite Pathway / Metabolic

## Summary
Cardiolipin (CL) is an important component of the inner mitochondrial membrane where it constitutes about 20% of the total lipid composition. It is essential for the optimal function of numerous enzymes that are involved in mitochondrial energy metabolism (Wikipedia). Cardiolipin biosynthesis occurs mainly in the mitochondria, but there also exists an alternative synthesis route for CDP-diacylglycerol that takes place in the endoplasmic reticulum. This second route may supplement this pathway. All membrane-localized enzymes are coloured dark green in the image. First, dihydroxyacetone phosphate (or glycerone phosphate) from glycolysis is used by the cytosolic enzyme glycerol-3-phosphate dehydrogenase [NAD(+)] to synthesize sn-glycerol 3-phosphate. Second, the mitochondrial outer membrane enzyme glycerol-3-phosphate acyltransferase esterifies an acyl-group to the sn-1 position of sn-glycerol 3-phosphate to form 1-acyl-sn-glycerol 3-phosphate (lysophosphatidic acid or LPA). Third, the enzyme 1-acyl-sn-glycerol-3-phosphate acyltransferase converts LPA into phosphatidic acid (PA or 1,2-diacyl-sn-glycerol 3-phosphate) by esterifying an acyl-group to the sn-2 position of the glycerol backbone. PA is then transferred to the inner mitochondrial membrane to continue cardiolipin synthesis. Fourth, magnesium-dependent phosphatidate cytidylyltransferase catalyzes the conversion of PA into CDP-diacylglycerol. Fifth, CDP-diacylglycerol--glycerol-3-phosphate 3-phosphatidyltransferase synthesizes phosphatidylglycerophosphate (PGP). Sixth, phosphatidylglycerophosphatase and protein-tyrosine phosphatase dephosphorylates PGP to form phosphatidylglycerol (PG). Last, cardiolipin synthase catalyzes the synthesis of cardiolipin by transferring a phosphatidyl group from a second CDP-diacylglycerol to PG. It requires a divalent metal cation cofactor.

## References
PMID 16678169, PMID 21173190, PMID 22409430, PMID 18238778, PMID 16460752, PMID 24549054, PMID 7772607, PMID 14702039, PMID 17974005